# Biosynthesis of amino acids - Acinetobacter nosocomialis
KEGG pathway ano01230
Organism: Acinetobacter nosocomialis (Prokaryotes > Bacteria > other Gammaproteobacteria > Acinetobacter)
Projected from a reference pathway through KEGG orthologs, so not all of it need apply to this organism.
Class: Pathway map

This map presents a modular architecture of the biosynthesis pathways of twenty amino acids, which may be viewed as consisting of the core part and its extensions. The core part is the KEGG module for conversion of three-carbon compounds from glyceraldehyde-3P to pyruvate, together with the pathways around serine and glycine. This KEGG module is the most conserved one in the KEGG MODULE database and is found in almost all the completely sequenced genomes. The extensions are the pathways containing the reaction modules RM001, RM033, RM032, and RM002 for biosynthesis of branched-chain amino acids (left) and basic amino acids (bottom), and the pathways for biosynthesis of histidine and aromatic amino acids (top right). It is interesting to note that the so-called essential amino acids that cannot be synthesized in human and other organisms generally appear in these extensions. Furthermore, the bottom extension of basic amino acids appears to be most divergent containing multiple pathways for lysine biosynthesis and multiple gene sets for arginine biosynthesis.

## Valine/isoleucine biosynthesis, pyruvate => valine / 2-oxobutanoate => isoleucine (module M00019, complete in this genome)
1) Pyruvate => (S)-2-Acetolactate. (S)-2-Acetolactate + CO2 <=> 2 Pyruvate (R00226, EC 2.2.1.6). Catalysed by acetolactate synthase I/II/III large subunit: RR32_13345, RR32_15435; acetolactate synthase I/III small subunit: RR32_15430.
2) (S)-2-Acetolactate <=> 3-Hydroxy-3-methyl-2-oxobutanoic acid (R05071, EC 1.1.1.86). Catalysed by ketol-acid reductoisomerase: RR32_15425.
3) 3-Hydroxy-3-methyl-2-oxobutanoic acid => (R)-2,3-Dihydroxy-3-methylbutanoate. (R)-2,3-Dihydroxy-3-methylbutanoate + NADP+ <=> 3-Hydroxy-3-methyl-2-oxobutanoic acid + NADPH + H+ (R04440, EC 1.1.1.86). Catalysed by ketol-acid reductoisomerase: RR32_15425.
Alternative to steps 2-3: (S)-2-Acetolactate => (R)-2,3-Dihydroxy-3-methylbutanoate. (R)-2,3-Dihydroxy-3-methylbutanoate + NADP+ <=> (S)-2-Acetolactate + NADPH + H+ (R04439, EC 1.1.1.86). Catalysed by ketol-acid reductoisomerase: RR32_15425.
4) (R)-2,3-Dihydroxy-3-methylbutanoate => 3-Methyl-2-oxobutanoic acid. (R)-2,3-Dihydroxy-3-methylbutanoate <=> 3-Methyl-2-oxobutanoic acid + H2O (R04441, EC 4.2.1.9). Catalysed by dihydroxy-acid dehydratase: RR32_00130.
5) 3-Methyl-2-oxobutanoic acid <=> L-Valine. L-Valine + 2-Oxoglutarate <=> 3-Methyl-2-oxobutanoic acid + L-Glutamate (R01214, EC 2.6.1.42). Catalysed by branched-chain amino acid aminotransferase: RR32_02870.
6) New starting compound: 2-Oxobutanoate => (S)-2-Aceto-2-hydroxybutanoate. Pyruvate + 2-Oxobutanoate <=> (S)-2-Aceto-2-hydroxybutanoate + CO2 (R08648, EC 2.2.1.6). Catalysed by acetolactate synthase I/II/III large subunit: RR32_13345, RR32_15435; acetolactate synthase I/III small subunit: RR32_15430.
7) (S)-2-Aceto-2-hydroxybutanoate <=> (R)-3-Hydroxy-3-methyl-2-oxopentanoate (R05069, EC 1.1.1.86). Catalysed by ketol-acid reductoisomerase: RR32_15425.
8) (R)-3-Hydroxy-3-methyl-2-oxopentanoate => (R)-2,3-Dihydroxy-3-methylpentanoate. (R)-2,3-Dihydroxy-3-methylpentanoate + NADP+ <=> (R)-3-Hydroxy-3-methyl-2-oxopentanoate + NADPH + H+ (R05068, EC 1.1.1.86). Catalysed by ketol-acid reductoisomerase: RR32_15425.
9) (R)-2,3-Dihydroxy-3-methylpentanoate => (S)-3-Methyl-2-oxopentanoic acid. (R)-2,3-Dihydroxy-3-methylpentanoate <=> (S)-3-Methyl-2-oxopentanoic acid + H2O (R05070, EC 4.2.1.9). Catalysed by dihydroxy-acid dehydratase: RR32_00130.
10) (S)-3-Methyl-2-oxopentanoic acid <=> L-Isoleucine. L-Isoleucine + 2-Oxoglutarate <=> (S)-3-Methyl-2-oxopentanoic acid + L-Glutamate (R02199, EC 2.6.1.42). Catalysed by branched-chain amino acid aminotransferase: RR32_02870.

## Lysine biosynthesis, succinyl-DAP pathway, aspartate => lysine (module M00016, complete in this genome)
1) L-Aspartate => 4-Phospho-L-aspartate. ATP + L-Aspartate <=> ADP + 4-Phospho-L-aspartate (R00480, EC 2.7.2.4). Catalysed by aspartate kinase: RR32_12450.
2) 4-Phospho-L-aspartate => L-Aspartate 4-semialdehyde. L-Aspartate 4-semialdehyde + Orthophosphate + NADP+ <=> 4-Phospho-L-aspartate + NADPH + H+ (R02291, EC 1.2.1.11). Catalysed by aspartate-semialdehyde dehydrogenase: RR32_15915.
3) L-Aspartate 4-semialdehyde => (2S,4S)-4-Hydroxy-2,3,4,5-tetrahydrodipicolinate. L-Aspartate 4-semialdehyde + Pyruvate <=> (2S,4S)-4-Hydroxy-2,3,4,5-tetrahydrodipicolinate + H2O (R10147, EC 4.3.3.7). Catalysed by 4-hydroxy-tetrahydrodipicolinate synthase: RR32_00300, RR32_13550, RR32_16985.
4) (2S,4S)-4-Hydroxy-2,3,4,5-tetrahydrodipicolinate => 2,3,4,5-Tetrahydrodipicolinate. 2,3,4,5-Tetrahydrodipicolinate + NAD+ + H2O <=> (2S,4S)-4-Hydroxy-2,3,4,5-tetrahydrodipicolinate + NADH + H+ (R04198, EC 1.17.1.8). Catalysed by 4-hydroxy-tetrahydrodipicolinate reductase: RR32_00190. Alternatively: 2,3,4,5-Tetrahydrodipicolinate + NADP+ + H2O <=> (2S,4S)-4-Hydroxy-2,3,4,5-tetrahydrodipicolinate + NADPH + H+ (R04199, EC 1.17.1.8). Catalysed by 4-hydroxy-tetrahydrodipicolinate reductase: RR32_00190.
5) 2,3,4,5-Tetrahydrodipicolinate => N-Succinyl-2-L-amino-6-oxoheptanedioate. Succinyl-CoA + 2,3,4,5-Tetrahydrodipicolinate + H2O <=> CoA + N-Succinyl-2-L-amino-6-oxoheptanedioate (R04365, EC 2.3.1.117). Catalysed by 2,3,4,5-tetrahydropyridine-2,6-dicarboxylate N-succinyltransferase: dapD (RR32_04935).
6) N-Succinyl-2-L-amino-6-oxoheptanedioate => N-Succinyl-LL-2,6-diaminoheptanedioate. N-Succinyl-LL-2,6-diaminoheptanedioate + 2-Oxoglutarate <=> N-Succinyl-2-L-amino-6-oxoheptanedioate + L-Glutamate (R04475, EC 2.6.1.17). Catalysed by acetylornithine/N-succinyldiaminopimelate aminotransferase: RR32_08160; N-succinyldiaminopimelate aminotransferase: RR32_10570.
7) N-Succinyl-LL-2,6-diaminoheptanedioate => LL-2,6-Diaminoheptanedioate. N-Succinyl-LL-2,6-diaminoheptanedioate + H2O <=> Succinate + LL-2,6-Diaminoheptanedioate (R02734, EC 3.5.1.18). Catalysed by succinyl-diaminopimelate desuccinylase: RR32_03335.
8) LL-2,6-Diaminoheptanedioate <=> meso-2,6-Diaminoheptanedioate (R02735, EC 5.1.1.7). Catalysed by diaminopimelate epimerase: dapF (RR32_04610).
9) meso-2,6-Diaminoheptanedioate => L-Lysine. meso-2,6-Diaminoheptanedioate <=> L-Lysine + CO2 (R00451, EC 4.1.1.20). Catalysed by diaminopimelate decarboxylase: RR32_04605.

## Histidine biosynthesis, PRPP => histidine (module M00026, complete in this genome)
1) 5-Phospho-alpha-D-ribose 1-diphosphate => 1-(5-Phospho-D-ribosyl)-ATP. 1-(5-Phospho-D-ribosyl)-ATP + Diphosphate <=> ATP + 5-Phospho-alpha-D-ribose 1-diphosphate (R01071, EC 2.4.2.17). Catalysed by ATP phosphoribosyltransferase: hisG (RR32_14895); ATP phosphoribosyltransferase regulatory subunit: RR32_12435.
2) 1-(5-Phospho-D-ribosyl)-ATP => Phosphoribosyl-AMP. 1-(5-Phospho-D-ribosyl)-ATP + H2O <=> Phosphoribosyl-AMP + Diphosphate (R04035, EC 3.6.1.31). Catalysed by phosphoribosyl-AMP cyclohydrolase / phosphoribosyl-ATP pyrophosphohydrolase: RR32_16340.
3) Phosphoribosyl-AMP => 5-(5-Phospho-D-ribosylaminoformimino)-1-(5-phosphoribosyl)-imidazole-4-carboxamide. Phosphoribosyl-AMP + H2O <=> 5-(5-Phospho-D-ribosylaminoformimino)-1-(5-phosphoribosyl)-imidazole-4-carboxamide (R04037, EC 3.5.4.19). Catalysed by phosphoribosyl-AMP cyclohydrolase / phosphoribosyl-ATP pyrophosphohydrolase: RR32_16340.
4) 5-(5-Phospho-D-ribosylaminoformimino)-1-(5-phosphoribosyl)-imidazole-4-carboxamide <=> N-(5'-Phospho-D-1'-ribulosylformimino)-5-amino-1-(5''-phospho-D-ribosyl)-4-imidazolecarboxamide (R04640, EC 5.3.1.16). Catalysed by phosphoribosylformimino-5-aminoimidazole carboxamide ribotide isomerase: RR32_01330.
5) N-(5'-Phospho-D-1'-ribulosylformimino)-5-amino-1-(5''-phospho-D-ribosyl)-4-imidazolecarboxamide => D-erythro-1-(Imidazol-4-yl)glycerol 3-phosphate. N-(5'-Phospho-D-1'-ribulosylformimino)-5-amino-1-(5''-phospho-D-ribosyl)-4-imidazolecarboxamide + L-Glutamine <=> D-erythro-1-(Imidazol-4-yl)glycerol 3-phosphate + 1-(5'-Phosphoribosyl)-5-amino-4-imidazolecarboxamide + L-Glutamate (R04558, EC 4.3.2.10). Catalysed by imidazole glycerol-phosphate synthase subunit HisF: RR32_01295; imidazole glycerol-phosphate synthase subunit HisH: RR32_01345.
6) D-erythro-1-(Imidazol-4-yl)glycerol 3-phosphate => 3-(Imidazol-4-yl)-2-oxopropyl phosphate. D-erythro-1-(Imidazol-4-yl)glycerol 3-phosphate <=> 3-(Imidazol-4-yl)-2-oxopropyl phosphate + H2O (R03457, EC 4.2.1.19). Catalysed by imidazoleglycerol-phosphate dehydratase: RR32_01350.
7) 3-(Imidazol-4-yl)-2-oxopropyl phosphate => L-Histidinol phosphate. L-Histidinol phosphate + 2-Oxoglutarate <=> 3-(Imidazol-4-yl)-2-oxopropyl phosphate + L-Glutamate (R03243, EC 2.6.1.9). Catalysed by histidinol-phosphate aminotransferase: RR32_14885.
8) L-Histidinol phosphate => L-Histidinol. L-Histidinol phosphate + H2O <=> L-Histidinol + Orthophosphate (R03013, EC 3.1.3.15). Catalysed by histidinol-phosphatase: RR32_16000.
9) L-Histidinol => L-Histidinal. L-Histidinol + NAD+ <=> L-Histidinal + NADH + H+ (R03012, EC 1.1.1.23). Catalysed by histidinol dehydrogenase: RR32_14890.
10) L-Histidinal => L-Histidine. L-Histidinal + H2O + NAD+ <=> L-Histidine + NADH + H+ (R01163, EC 1.1.1.23). Catalysed by histidinol dehydrogenase: RR32_14890.

## Shikimate pathway, phosphoenolpyruvate + erythrose-4P => chorismate (module M00022, complete in this genome)
1) Phosphoenolpyruvate + D-Erythrose 4-phosphate => 2-Dehydro-3-deoxy-D-arabino-heptonate 7-phosphate. Phosphoenolpyruvate + D-Erythrose 4-phosphate + H2O <=> 2-Dehydro-3-deoxy-D-arabino-heptonate 7-phosphate + Orthophosphate (R01826, EC 2.5.1.54). Catalysed by 3-deoxy-7-phosphoheptulonate synthase: RR32_08320, RR32_09720.
2) 2-Dehydro-3-deoxy-D-arabino-heptonate 7-phosphate => 3-Dehydroquinate. 2-Dehydro-3-deoxy-D-arabino-heptonate 7-phosphate <=> 3-Dehydroquinate + Orthophosphate (R03083, EC 4.2.3.4). Catalysed by 3-dehydroquinate synthase: RR32_01635.
3) 3-Dehydroquinate => 3-Dehydroshikimate. 3-Dehydroquinate <=> 3-Dehydroshikimate + H2O (R03084, EC 4.2.1.10). Catalysed by 3-dehydroquinate dehydratase I: RR32_08440; 3-dehydroquinate dehydratase II: RR32_07760.
4) 3-Dehydroshikimate => Shikimate. Shikimate + NADP+ <=> 3-Dehydroshikimate + NADPH + H+ (R02413, EC 1.1.1.25). Catalysed by shikimate dehydrogenase: RR32_02035.
5) Shikimate => Shikimate 3-phosphate. ATP + Shikimate <=> ADP + Shikimate 3-phosphate (R02412, EC 2.7.1.71). Catalysed by shikimate kinase: aroK (RR32_01630).
6) Shikimate 3-phosphate => 5-O-(1-Carboxyvinyl)-3-phosphoshikimate. Phosphoenolpyruvate + Shikimate 3-phosphate <=> Orthophosphate + 5-O-(1-Carboxyvinyl)-3-phosphoshikimate (R03460, EC 2.5.1.19). Catalysed by cyclohexadieny/prephenate dehydrogenase / 3-phosphoshikimate 1-carboxyvinyltransferase: RR32_06240.
7) 5-O-(1-Carboxyvinyl)-3-phosphoshikimate => Chorismate. 5-O-(1-Carboxyvinyl)-3-phosphoshikimate <=> Chorismate + Orthophosphate (R01714, EC 4.2.3.5). Catalysed by chorismate synthase: RR32_09530.

## Tryptophan biosynthesis, chorismate => tryptophan (module M00023, complete in this genome)
1) Chorismate => Anthranilate. Chorismate + Ammonia <=> Anthranilate + Pyruvate + H2O (R00985, EC 4.1.3.27). Catalysed by anthranilate synthase component I: RR32_16700; anthranilate synthase component II: RR32_05640. Alternatively: Chorismate + L-Glutamine <=> Anthranilate + Pyruvate + L-Glutamate (R00986, EC 4.1.3.27). Catalysed by anthranilate synthase component I: RR32_16700; anthranilate synthase component II: RR32_05640.
2) Anthranilate => N-(5-Phospho-D-ribosyl)anthranilate. N-(5-Phospho-D-ribosyl)anthranilate + Diphosphate <=> Anthranilate + 5-Phospho-alpha-D-ribose 1-diphosphate (R01073, EC 2.4.2.18). Catalysed by anthranilate phosphoribosyltransferase: trpD (RR32_05625).
3) N-(5-Phospho-D-ribosyl)anthranilate <=> 1-(2-Carboxyphenylamino)-1-deoxy-D-ribulose 5-phosphate (R03509, EC 5.3.1.24). Catalysed by phosphoribosylanthranilate isomerase: RR32_03005, RR32_18605.
4) 1-(2-Carboxyphenylamino)-1-deoxy-D-ribulose 5-phosphate => Indoleglycerol phosphate. 1-(2-Carboxyphenylamino)-1-deoxy-D-ribulose 5-phosphate <=> Indoleglycerol phosphate + CO2 + H2O (R03508, EC 4.1.1.48). Catalysed by indole-3-glycerol phosphate synthase: RR32_05620.
5) Indoleglycerol phosphate => L-Tryptophan. L-Serine + Indoleglycerol phosphate <=> L-Tryptophan + D-Glyceraldehyde 3-phosphate + H2O (R02722, EC 4.2.1.20). Catalysed by tryptophan synthase alpha chain: RR32_03040; tryptophan synthase beta chain: RR32_03010, RR32_09540.

## Threonine biosynthesis, aspartate => homoserine => threonine (module M00018, complete in this genome)
1) L-Aspartate => 4-Phospho-L-aspartate. Reaction R00480 (RR32_12450), as in step 1 of module M00016.
2) 4-Phospho-L-aspartate => L-Aspartate 4-semialdehyde. Reaction R02291 (RR32_15915), as in step 2 of module M00016.
3) L-Aspartate 4-semialdehyde => L-Homoserine. L-Homoserine + NAD+ <=> L-Aspartate 4-semialdehyde + NADH + H+ (R01773, EC 1.1.1.3). Catalysed by homoserine dehydrogenase: RR32_09450, RR32_16865. Alternatively: L-Homoserine + NADP+ <=> L-Aspartate 4-semialdehyde + NADPH + H+ (R01775, EC 1.1.1.3). Catalysed by homoserine dehydrogenase: RR32_09450, RR32_16865.
4) L-Homoserine => O-Phospho-L-homoserine. ATP + L-Homoserine <=> ADP + O-Phospho-L-homoserine (R01771, EC 2.7.1.39). Catalysed by phosphoserine / homoserine phosphotransferase: RR32_03525; homoserine kinase type II: RR32_01300.
5) O-Phospho-L-homoserine => L-Threonine. O-Phospho-L-homoserine + H2O <=> L-Threonine + Orthophosphate (R01466, EC 4.2.3.1). Catalysed by threonine synthase: RR32_16870.

## Ornithine biosynthesis, glutamate => ornithine (module M00028, complete in this genome)
1) L-Glutamate => N-Acetyl-L-glutamate. Acetyl-CoA + L-Glutamate <=> CoA + N-Acetyl-L-glutamate (R00259, EC 2.3.1.1). Catalysed by glutamate N-acetyltransferase / amino-acid N-acetyltransferase: argJ (RR32_14765); amino-acid N-acetyltransferase: RR32_17890.
2) N-Acetyl-L-glutamate => N-Acetyl-L-glutamate 5-phosphate. ATP + N-Acetyl-L-glutamate <=> ADP + N-Acetyl-L-glutamate 5-phosphate (R02649, EC 2.7.2.8). Catalysed by acetylglutamate kinase: RR32_13770.
3) N-Acetyl-L-glutamate 5-phosphate => N-Acetyl-L-glutamate 5-semialdehyde. N-Acetyl-L-glutamate 5-semialdehyde + Orthophosphate + NADP+ <=> N-Acetyl-L-glutamate 5-phosphate + NADPH + H+ (R03443, EC 1.2.1.38). Catalysed by N-acetyl-gamma-glutamyl-phosphate reductase: RR32_08295.
4) N-Acetyl-L-glutamate 5-semialdehyde => N-Acetylornithine. N-Acetylornithine + 2-Oxoglutarate <=> N-Acetyl-L-glutamate 5-semialdehyde + L-Glutamate (R02283, EC 2.6.1.11). Catalysed by acetylornithine/N-succinyldiaminopimelate aminotransferase: RR32_08160.
5) N-Acetylornithine => L-Ornithine. N-Acetylornithine + L-Glutamate <=> L-Ornithine + N-Acetyl-L-glutamate (R02282, EC 2.3.1.35). Catalysed by glutamate N-acetyltransferase / amino-acid N-acetyltransferase: argJ.

## Pentose phosphate pathway, non-oxidative phase, fructose-6P => ribose-5P (module M00007, complete in this genome)
1) D-Fructose 6-phosphate + D-Glyceraldehyde 3-phosphate <=> D-Erythrose 4-phosphate + D-Xylulose 5-phosphate (R01067, EC 2.2.1.1). Catalysed by transketolase: RR32_10290.
2) D-Erythrose 4-phosphate + D-Fructose 6-phosphate <=> Sedoheptulose 7-phosphate + D-Glyceraldehyde 3-phosphate. Sedoheptulose 7-phosphate + D-Glyceraldehyde 3-phosphate <=> D-Erythrose 4-phosphate + D-Fructose 6-phosphate (R08575, EC 2.2.1.2). Catalysed by transaldolase: RR32_07585.
3) Sedoheptulose 7-phosphate + D-Glyceraldehyde 3-phosphate <=> D-Ribose 5-phosphate + D-Xylulose 5-phosphate (R01641, EC 2.2.1.1). Catalysed by transketolase: RR32_10290.
4) D-Xylulose 5-phosphate <=> D-Ribulose 5-phosphate. D-Ribulose 5-phosphate <=> D-Xylulose 5-phosphate (R01529, EC 5.1.3.1). Catalysed by ribulose-phosphate 3-epimerase: RR32_14805.
5) D-Ribulose 5-phosphate <=> D-Ribose 5-phosphate. D-Ribose 5-phosphate <=> D-Ribulose 5-phosphate (R01056, EC 5.3.1.6). Catalysed by ribose 5-phosphate isomerase A: RR32_08280.

## Serine biosynthesis, glycerate-3P => serine (module M00020, complete in this genome)
1) 3-Phospho-D-glycerate <=> 3-Phosphonooxypyruvate. 3-Phospho-D-glycerate + NAD+ <=> 3-Phosphonooxypyruvate + NADH + H+ (R01513, EC 1.1.1.95). Catalysed by D-3-phosphoglycerate dehydrogenase / 2-oxoglutarate reductase: RR32_01820.
2) 3-Phosphonooxypyruvate <=> O-Phospho-L-serine. O-Phospho-L-serine + 2-Oxoglutarate <=> 3-Phosphonooxypyruvate + L-Glutamate (R04173, EC 2.6.1.52). Catalysed by phosphoserine aminotransferase: RR32_04700.
3) O-Phospho-L-serine => L-Serine. O-Phospho-L-serine + H2O <=> L-Serine + Orthophosphate (R00582, EC 3.1.3.3). Catalysed by phosphoserine phosphatase: RR32_00470; phosphoserine / homoserine phosphotransferase: RR32_03525.

## Phenylalanine biosynthesis, chorismate => phenylpyruvate => phenylalanine (module M00024, complete in this genome)
1) Chorismate <=> Prephenate (R01715, EC 5.4.99.5). Catalysed by chorismate mutase: RR32_07425; chorismate mutase / prephenate dehydratase: RR32_06235.
2) Prephenate => Phenylpyruvate. Prephenate <=> Phenylpyruvate + H2O + CO2 (R01373, EC 4.2.1.51). Catalysed by chorismate mutase / prephenate dehydratase: RR32_06235.
3) Phenylpyruvate => L-Phenylalanine. L-Phenylalanine + 2-Oxoglutarate <=> Phenylpyruvate + L-Glutamate (R00694, EC 2.6.1.1, 2.6.1.57, 2.6.1.9). Catalysed by aspartate aminotransferase: RR32_05085; histidinol-phosphate aminotransferase: RR32_14885; aromatic-amino-acid transaminase: RR32_17670.

## Tyrosine biosynthesis, chorismate => arogenate => tyrosine (module M00040, complete in this genome)
1) Chorismate => Prephenate. Reaction R01715 (RR32_07425, RR32_06235), as in step 1 of module M00024.
2) Prephenate => L-Arogenate. Oxaloacetate + L-Arogenate <=> L-Aspartate + Prephenate (R01731, EC 2.6.1.57). Catalysed by aromatic-amino-acid transaminase: RR32_17670.
3) L-Arogenate => L-Tyrosine. L-Arogenate + NAD+ <=> L-Tyrosine + CO2 + NADH + H+ (R00732, EC 1.3.1.43). Catalysed by cyclohexadieny/prephenate dehydrogenase / 3-phosphoshikimate 1-carboxyvinyltransferase: RR32_06240.

## Citrate cycle, first carbon oxidation, oxaloacetate => 2-oxoglutarate (module M00010, complete in this genome)
1) Oxaloacetate + Acetyl-CoA => Citrate. Citrate + CoA <=> Acetyl-CoA + H2O + Oxaloacetate (R00351, EC 2.3.3.1, 2.3.3.5). Catalysed by citrate synthase: gltA (RR32_03940); 2-methylcitrate synthase: RR32_17655.
2) Citrate => Isocitrate. Citrate <=> cis-Aconitate + H2O (R01325, EC 4.2.1.3). Catalysed by aconitate hydratase 2 / 2-methylisocitrate dehydratase: RR32_07205; aconitate hydratase A / 2-methylisocitrate dehydratase: RR32_15380. Then: Isocitrate <=> cis-Aconitate + H2O (R01900, EC 4.2.1.3). Catalysed by aconitate hydratase 2 / 2-methylisocitrate dehydratase: RR32_07205; aconitate hydratase A / 2-methylisocitrate dehydratase: RR32_15380. Alternatively: Citrate <=> Isocitrate (R01324, EC 4.2.1.3). Catalysed by aconitate hydratase 2 / 2-methylisocitrate dehydratase: RR32_07205; aconitate hydratase A / 2-methylisocitrate dehydratase: RR32_15380.
3) Isocitrate => 2-Oxoglutarate. Isocitrate + NADP+ <=> Oxalosuccinate + NADPH + H+ (R01899, EC 1.1.1.42). Catalysed by isocitrate dehydrogenase: RR32_05230, RR32_05240. Then: Oxalosuccinate <=> 2-Oxoglutarate + CO2 (R00268, EC 1.1.1.42). Catalysed by isocitrate dehydrogenase: RR32_05230, RR32_05240. Alternatively: Isocitrate + NADP+ <=> 2-Oxoglutarate + CO2 + NADPH + H+ (R00267, EC 1.1.1.42). Catalysed by isocitrate dehydrogenase: RR32_05230, RR32_05240.

## Proline biosynthesis, glutamate => proline (module M00015, complete in this genome)
1) L-Glutamate => L-Glutamyl 5-phosphate. ATP + L-Glutamate <=> ADP + L-Glutamyl 5-phosphate (R00239, EC 2.7.2.11). Catalysed by glutamate 5-kinase: RR32_05140.
2) L-Glutamyl 5-phosphate => L-Glutamate 5-semialdehyde. L-Glutamate 5-semialdehyde + Orthophosphate + NADP+ <=> L-Glutamyl 5-phosphate + NADPH + H+ (R03313, EC 1.2.1.41). Catalysed by glutamate-5-semialdehyde dehydrogenase: RR32_15595.
3) L-Glutamate 5-semialdehyde => (S)-1-Pyrroline-5-carboxylate. L-Glutamate 5-semialdehyde <=> (S)-1-Pyrroline-5-carboxylate + H2O (R03314). Non-enzymatic.
4) (S)-1-Pyrroline-5-carboxylate => L-Proline. L-Proline + NADP+ <=> (S)-1-Pyrroline-5-carboxylate + NADPH + H+ (R01251, EC 1.5.1.2). Catalysed by pyrroline-5-carboxylate reductase: RR32_12155, RR32_15010.

## Arginine biosynthesis, ornithine => arginine (module M00844, complete in this genome)
1) Carbamoyl phosphate + L-Ornithine => L-Citrulline. Carbamoyl phosphate + L-Ornithine <=> Orthophosphate + L-Citrulline (R01398, EC 2.1.3.3). Catalysed by ornithine carbamoyltransferase: RR32_07915.
2) L-Citrulline + L-Aspartate => N-(L-Arginino)succinate. ATP + L-Citrulline + L-Aspartate <=> AMP + Diphosphate + N-(L-Arginino)succinate (R01954, EC 6.3.4.5). Catalysed by argininosuccinate synthase: RR32_12765.
3) N-(L-Arginino)succinate => L-Arginine + Fumarate. N-(L-Arginino)succinate <=> Fumarate + L-Arginine (R01086, EC 4.3.2.1). Catalysed by argininosuccinate lyase: RR32_16770.

## Cysteine biosynthesis, serine => cysteine (module M00021, complete in this genome)
1) L-Serine => O-Acetyl-L-serine. L-Serine + Acetyl-CoA <=> O-Acetyl-L-serine + CoA (R00586, EC 2.3.1.30). Catalysed by serine O-acetyltransferase: RR32_10620, RR32_10880.
2) O-Acetyl-L-serine + Hydrogen sulfide => L-Cysteine. O-Acetyl-L-serine + Hydrogen sulfide <=> L-Cysteine + Acetate (R00897, EC 2.5.1.47). Catalysed by cysteine synthase: RR32_17110.

## Methionine biosynthesis, aspartate => homoserine => methionine (module M00017, partly present)
1) L-Aspartate => 4-Phospho-L-aspartate. Reaction R00480 (RR32_12450), as in step 1 of module M00016.
2) 4-Phospho-L-aspartate => L-Aspartate 4-semialdehyde. Reaction R02291 (RR32_15915), as in step 2 of module M00016.
3) L-Aspartate 4-semialdehyde => L-Homoserine. Reaction R01773 (RR32_09450, RR32_16865), as in step 3 of module M00018. Alternatively: Reaction R01775 (RR32_09450, RR32_16865), as in step 3 of module M00018.
4) L-Homoserine => O-Succinyl-L-homoserine. Succinyl-CoA + L-Homoserine <=> CoA + O-Succinyl-L-homoserine (R01777, EC 2.3.1.46). Catalysed by homoserine O-acetyltransferase/O-succinyltransferase: RR32_15680.
5) O-Succinyl-L-homoserine => L-Cystathionine. Reaction R03260. No gene is listed for this step.
6) From the product of step 3: L-Homoserine => O-Phospho-L-homoserine. Reaction R01771 (RR32_03525, RR32_01300), as in step 4 of module M00018.
7) O-Phospho-L-homoserine => L-Cystathionine. Reaction R13363. No gene is listed for this step.
8) L-Cystathionine => L-Homocysteine. L-Cystathionine + H2O <=> L-Homocysteine + Ammonia + Pyruvate (R01286, EC 4.4.1.13). Catalysed by cysteine-S-conjugate beta-lyase: RR32_02170, RR32_11875.
9) L-Homocysteine => L-Methionine. 5-Methyltetrahydrofolate + L-Homocysteine <=> Tetrahydrofolate + L-Methionine (R00946, EC 2.1.1.13). Catalysed by 5-methyltetrahydrofolate--homocysteine methyltransferase: RR32_13300. Alternatively: 5-Methyltetrahydropteroyltri-L-glutamate + L-Homocysteine <=> Tetrahydropteroyltri-L-glutamate + L-Methionine (R04405, EC 2.1.1.14). Catalysed by 5-methyltetrahydropteroyltriglutamate--homocysteine methyltransferase: RR32_14645.

## Glycolysis, core module involving three-carbon compounds (module M00002, partly present)
1) Glycerone phosphate <=> D-Glyceraldehyde 3-phosphate. D-Glyceraldehyde 3-phosphate <=> Glycerone phosphate (R01015, EC 5.3.1.1). Catalysed by triosephosphate isomerase (TIM): RR32_16425.
2) D-Glyceraldehyde 3-phosphate <=> 3-Phospho-D-glyceroyl phosphate. D-Glyceraldehyde 3-phosphate + Orthophosphate + NAD+ <=> 3-Phospho-D-glyceroyl phosphate + NADH + H+ (R01061, EC 1.2.1.12). Catalysed by glyceraldehyde 3-phosphate dehydrogenase (phosphorylating): RR32_05120, RR32_12440.
3) 3-Phospho-D-glyceroyl phosphate <=> 3-Phospho-D-glycerate. ATP + 3-Phospho-D-glycerate <=> ADP + 3-Phospho-D-glyceroyl phosphate (R01512, EC 2.7.2.3). Catalysed by phosphoglycerate kinase: RR32_10170.
4) 3-Phospho-D-glycerate <=> 2-Phospho-D-glycerate. 2-Phospho-D-glycerate <=> 3-Phospho-D-glycerate (R01518, EC 5.4.2.12). Catalysed by 2,3-bisphosphoglycerate-independent phosphoglycerate mutase: RR32_16900.
5) 2-Phospho-D-glycerate <=> Phosphoenolpyruvate. 2-Phospho-D-glycerate <=> Phosphoenolpyruvate + H2O (R00658, EC 4.2.1.11). Catalysed by enolase 1/2/3: eno (RR32_08370).
6) Phosphoenolpyruvate => Pyruvate. Reaction R00200. No gene is listed for this step.

## Tyrosine biosynthesis, chorismate => HPP => tyrosine (module M00025, partly present)
1) Chorismate => Prephenate. Reaction R01715 (RR32_07425, RR32_06235), as in step 1 of module M00024.
2) Prephenate => 3-(4-Hydroxyphenyl)pyruvate. Prephenate + NAD+ <=> 3-(4-Hydroxyphenyl)pyruvate + CO2 + NADH + H+ (R01728, EC 1.3.1.12). Catalysed by cyclohexadieny/prephenate dehydrogenase / 3-phosphoshikimate 1-carboxyvinyltransferase: RR32_06240.
3) 3-(4-Hydroxyphenyl)pyruvate => L-Tyrosine. L-Tyrosine + 2-Oxoglutarate <=> 3-(4-Hydroxyphenyl)pyruvate + L-Glutamate (R00734, EC 2.6.1.1, 2.6.1.57, 2.6.1.9). Catalysed by aspartate aminotransferase: RR32_05085; histidinol-phosphate aminotransferase: RR32_14885; aromatic-amino-acid transaminase: RR32_17670.

## Isoleucine biosynthesis, pyruvate => 2-oxobutanoate (module M00535, partly present)
1) Pyruvate => (R)-2-Methylmalate. Reaction R07399. No gene is listed for this step.
2) (R)-2-Methylmalate => 2-Methylmaleate. (R)-2-Methylmalate <=> 2-Methylmaleate + H2O (R03896, EC 4.2.1.35). Catalysed by 3-isopropylmalate/(R)-2-methylmalate dehydratase large subunit: RR32_15975; 3-isopropylmalate/(R)-2-methylmalate dehydratase small subunit: RR32_15970.
3) 2-Methylmaleate => D-erythro-3-Methylmalate. 2-Methylmaleate + H2O <=> D-erythro-3-Methylmalate (R03898, EC 4.2.1.35). Catalysed by 3-isopropylmalate/(R)-2-methylmalate dehydratase large subunit: RR32_15975; 3-isopropylmalate/(R)-2-methylmalate dehydratase small subunit: RR32_15970.
4) D-erythro-3-Methylmalate => 2-Oxobutanoate. 2-Oxobutanoate + CO2 + NADH + H+ <=> D-erythro-3-Methylmalate + NAD+ (R00994, EC 1.1.1.85). Catalysed by 3-isopropylmalate dehydrogenase: RR32_15960.

## Further reactions
L-Threonine => 2-Oxobutanoate. L-Threonine <=> 2-Oxobutanoate + Ammonia (R00996, EC 4.3.1.19). Catalysed by threonine dehydratase: RR32_03435, RR32_08275.
L-Methionine => S-Adenosyl-L-methionine. Orthophosphate + Diphosphate + S-Adenosyl-L-methionine <=> ATP + L-Methionine + H2O (R00177, EC 2.5.1.6). Catalysed by S-adenosylmethionine synthetase: RR32_10295.
S-Adenosyl-L-homocysteine => S-Ribosyl-L-homocysteine. S-Adenosyl-L-homocysteine + H2O <=> S-Ribosyl-L-homocysteine + Adenine (R00194, EC 3.2.2.9). Catalysed by adenosylhomocysteine nucleosidase: RR32_14285, RR32_17925.
D-Fructose 1,6-bisphosphate <=> D-Glyceraldehyde 3-phosphate. D-Fructose 1,6-bisphosphate <=> Glycerone phosphate + D-Glyceraldehyde 3-phosphate (R01068, EC 4.1.2.13). Catalysed by fructose-bisphosphate aldolase, class II: RR32_10160.
L-Arogenate => L-Phenylalanine. L-Arogenate <=> L-Phenylalanine + H2O + CO2 (R00691, EC 4.2.1.51). Catalysed by chorismate mutase / prephenate dehydratase: RR32_06235.
D-Ribose 5-phosphate => 5-Phospho-alpha-D-ribose 1-diphosphate. ATP + D-Ribose 5-phosphate <=> AMP + 5-Phospho-alpha-D-ribose 1-diphosphate (R01049, EC 2.7.6.1). Catalysed by ribose-phosphate pyrophosphokinase: RR32_08880, RR32_14050.
L-Aspartate 4-semialdehyde => L-2,4-Diaminobutanoate. L-Glutamate + L-Aspartate 4-semialdehyde <=> 2-Oxoglutarate + L-2,4-Diaminobutanoate (R06977, EC 2.6.1.76). Catalysed by diaminobutyrate-2-oxoglutarate transaminase: RR32_05355.
3-Methyl-2-oxobutanoic acid => alpha-Isopropylmalate. alpha-Isopropylmalate + CoA <=> Acetyl-CoA + 3-Methyl-2-oxobutanoic acid + H2O (R01213, EC 2.3.3.13). Catalysed by 2-isopropylmalate synthase: RR32_15675.
alpha-Isopropylmalate => (2R,3S)-3-Isopropylmalate. (2R,3S)-3-Isopropylmalate <=> alpha-Isopropylmalate (R10170, EC 4.2.1.33). Catalysed by 3-isopropylmalate/(R)-2-methylmalate dehydratase large subunit: RR32_15975; 3-isopropylmalate/(R)-2-methylmalate dehydratase small subunit: RR32_15970.
(2R,3S)-3-Isopropylmalate => 4-Methyl-2-oxopentanoate. (2R,3S)-3-Isopropylmalate + NAD+ <=> 4-Methyl-2-oxopentanoate + CO2 + NADH + H+ (R10052, EC 1.1.1.85). Catalysed by 3-isopropylmalate dehydrogenase: RR32_15960.
L-Aspartate <=> Oxaloacetate. L-Aspartate + 2-Oxoglutarate <=> Oxaloacetate + L-Glutamate (R00355, EC 2.6.1.1). Catalysed by aspartate aminotransferase: RR32_05085.
L-Aspartate => L-Alanine. L-Aspartate <=> L-Alanine + CO2 (R00397, EC 4.1.1.12). Catalysed by aspartate 4-decarboxylase: RR32_06650.
L-Glutamate => L-Glutamine. ATP + L-Glutamate + Ammonia <=> ADP + Orthophosphate + L-Glutamine (R00253, EC 6.3.1.2). Catalysed by glutamine synthetase: glnA (RR32_05655).
L-Glutamine => L-Glutamate. 2 L-Glutamate + NADP+ <=> L-Glutamine + 2-Oxoglutarate + NADPH + H+ (R00114, EC 1.4.1.13). Catalysed by glutamate synthase (NADPH) large chain: gltB (RR32_01645); glutamate synthase (NADPH) small chain: RR32_01650.
Glycine <=> L-Serine. 5,10-Methylenetetrahydrofolate + Glycine + H2O <=> Tetrahydrofolate + L-Serine (R00945, EC 2.1.2.1). Catalysed by glycine hydroxymethyltransferase: glyA (RR32_06075).
L-Serine => Pyruvate. L-Serine <=> Pyruvate + Ammonia (R00220, EC 4.3.1.17, 4.3.1.19). Catalysed by L-serine dehydratase: RR32_11390; threonine dehydratase: RR32_03435, RR32_08275.
2-Oxoglutarate <=> L-Glutamate. L-Alanine + 2-Oxoglutarate <=> Pyruvate + L-Glutamate (R00258, EC 2.6.1.2). Catalysed by alanine-synthesizing transaminase: RR32_10595.
(S)-1-Pyrroline-5-carboxylate => L-Proline. L-Proline + NAD+ <=> (S)-1-Pyrroline-5-carboxylate + NADH + H+ (R01248, EC 1.5.1.2). Catalysed by pyrroline-5-carboxylate reductase: RR32_12155, RR32_15010.
O-Phospho-L-serine => L-Cysteine. O-Phospho-L-serine + Hydrogen sulfide <=> L-Cysteine + Orthophosphate (R07274, EC 2.5.1.47). Catalysed by cysteine synthase: RR32_17110.
O-Acetyl-L-serine => S-Sulfo-L-cysteine. O-Acetyl-L-serine + Thiosulfate <=> S-Sulfo-L-cysteine + Acetate (R03132, EC 2.5.1.144). Catalysed by S-sulfo-L-cysteine synthase (O-acetyl-L-serine-dependent): RR32_15180.
L-Histidinol => L-Histidine. L-Histidinol + 2 NAD+ + H2O <=> L-Histidine + 2 NADH + 2 H+ (R01158, EC 1.1.1.23). Catalysed by histidinol dehydrogenase: RR32_14890.
L-Leucine <=> 4-Methyl-2-oxopentanoate. L-Leucine + 2-Oxoglutarate <=> 4-Methyl-2-oxopentanoate + L-Glutamate (R01090, EC 2.6.1.42). Catalysed by branched-chain amino acid aminotransferase: RR32_02870.

## Modules complete in this genome
Valine/isoleucine biosynthesis, pyruvate => valine / 2-oxobutanoate => isoleucine (M00019)
Serine biosynthesis, glycerate-3P => serine (M00020)
Cysteine biosynthesis, serine => cysteine (M00021)
Shikimate pathway, phosphoenolpyruvate + erythrose-4P => chorismate (M00022)
Tryptophan biosynthesis, chorismate => tryptophan (M00023)
Phenylalanine biosynthesis, chorismate => phenylpyruvate => phenylalanine (M00024)
Histidine biosynthesis, PRPP => histidine (M00026)
Ornithine biosynthesis, glutamate => ornithine (M00028)
Tyrosine biosynthesis, chorismate => arogenate => tyrosine (M00040)
Citrate cycle, first carbon oxidation, oxaloacetate => 2-oxoglutarate (M00010)
PRPP biosynthesis, ribose-5P => PRPP (M00005)
Pentose phosphate pathway, non-oxidative phase, fructose-6P => ribose-5P (M00007)
Proline biosynthesis, glutamate => proline (M00015)
Lysine biosynthesis, succinyl-DAP pathway, aspartate => lysine (M00016)
Threonine biosynthesis, aspartate => homoserine => threonine (M00018)
Isoleucine biosynthesis, threonine => 2-oxobutanoate => isoleucine (M00570)
Leucine biosynthesis, 2-oxoisovalerate => 2-oxoisocaproate (M00432)
Arginine biosynthesis, ornithine => arginine (M00844)
